One subsystem of 674529.0 (lanl/friendlyNets), a genome-scale metabolic model of Bacteroides faecis: 9 reactions and 5 genes.
The model file names no subsystems; reactions are grouped by the subsystem or pathway that their identifiers have in BiGG, VMH, KEGG or MetaCyc, so a group may be only a fragment of its pathway.

- D-Ribulose5-phosphate -> Formate + 3-4-dihydroxy-2-butanone4-phosphate + H+ in the cytosol. D-ribulose 5-phosphate formate-lyase (L-3,4-dihydroxybutan-2-one 4-phosphate-forming) (EC 4.1.99.12), encoded by WP_010535428.1.
- 4--1-D-Ribitylamino-5-aminouracil + 3-4-dihydroxy-2-butanone4-phosphate -> 6-7-Dimethyl-8--1-D-ribityllumazine + 2 H2O + Phosphate + H+ in the cytosol. 5-amino-6-(D-ribitylamino)uracil butanedionetransferase (EC 2.5.1.78), encoded by ribH [WP_008764452.1].
- H+ + 2 6-7-Dimethyl-8--1-D-ribityllumazine -> Riboflavin + 4--1-D-Ribitylamino-5-aminouracil in the cytosol. 6,7-Dimethyl-8-(1-D-ribityl)lumazine:6,7-dimethyl-8-(1-D-ribityl)lumazine 2,3-butanediyltransferase (EC 2.5.1.9), encoded by K6V30_RS19765 [WP_010538541.1].
- Riboflavin + ATP -> FMN + ADP + H+ in the cytosol. ATP:riboflavin 5'-phosphotransferase (EC 2.7.1.26), encoded by WP_109116301.1.
- ATP + FMN -> PPi + FAD in the cytosol. ATP:FMN adenylyltransferase (EC 2.7.7.2), encoded by WP_109116301.1.
- 3 H2O + GTP -> 2,5-Diamino-6-(5'-phosphoribosylamino)-4-pyrimidineone + PPi + Formate + 3 H+ in the cytosol. GTP 7,8-8,9-dihydrolase (diphosphate-forming) (EC 3.5.4.25), encoded by WP_010535428.1.
- H2O + H+ + 2,5-Diamino-6-(5'-phosphoribosylamino)-4-pyrimidineone -> 5-Amino-6--5-phosphoribosylaminouracil + NH3 in the cytosol. 2,5-Diamino-6-hydroxy-4-(5-phosphoribosylamino)-pyrimidine 2-aminohydrolase (EC 3.5.4.26), encoded by WP_162533210.1.
- 5-Amino-6--5-phosphoribitylaminouracil + NADP <-> NADPH + H+ + 5-Amino-6--5-phosphoribosylaminouracil in the cytosol. 5-amino-6-(5-phosphoribitylamino)uracil:NADP+ 1'-oxidoreductase (EC 1.1.1.193), encoded by WP_162533210.1.
- 2,5-diamino-6-ribitylamino-4(3H)-pyrimidinone 5'-phosphate + H2O + H+ -> NH3 + 5-Amino-6--5-phosphoribitylaminouracil in the cytosol. 2,5-diamino-6-ribitylamino-4(3H)-pyrimidinone 5'-phosphate deaminase (EC 3.5.4.-), encoded by WP_162533210.1.

Genes: WP_010535428.1, WP_109116301.1, ribH, K6V30_RS19765, WP_162533210.1

Subsystem: Riboflavin metabolism